Pathway: Starch and sucrose metabolism - Lysinibacillus sp. CD3-6
KEGG pathway lyc00500
Organism: Lysinibacillus sp. CD3-6 (Prokaryotes > Bacteria > Bacilli > Lysinibacillus)
Genes are placed on KEGG's reference pathway by orthology. The organism may not use every step.
Class: Metabolism > Carbohydrate metabolism

Reactions:
  Cellobiose => 6-Phospho-beta-D-glucosyl-(1,4)-D-glucose. Protein N(pi)-phospho-L-histidine + Cellobiose <=> Protein histidine + 6-Phospho-beta-D-glucosyl-(1,4)-D-glucose (R11172, EC 2.7.1.205). Catalysed by cellobiose PTS system EIIA component: FH508_0016550; cellobiose PTS system EIIB component: FH508_0016555; cellobiose PTS system EIIC component: FH508_0016545.
  Starch <=> Dextrin + Maltose (R02112, EC 3.2.1.133). Catalysed by cyclomaltodextrinase / maltogenic alpha-amylase / neopullulanase: FH508_0003460.
  Cyclomaltodextrin => Maltodextrin. Cyclomaltodextrin + H2O <=> Maltodextrin (R03122, EC 3.2.1.54). Catalysed by cyclomaltodextrinase / maltogenic alpha-amylase / neopullulanase: FH508_0003460.
  Maltodextrin => Maltose. Maltodextrin + H2O <=> Maltose (R11262, EC 3.2.1.133). Catalysed by cyclomaltodextrinase / maltogenic alpha-amylase / neopullulanase: FH508_0003460.
  D-Fructose => D-Fructose 6-phosphate. ATP + D-Fructose <=> ADP + D-Fructose 6-phosphate (R00760, EC 2.7.1.4). Catalysed by fructokinase: FH508_0000750, FH508_0009530.
